# Degradation of aromatic compounds - Fructilactobacillus lindneri
KEGG pathway lle01220
Organism: Fructilactobacillus lindneri (Prokaryotes > Bacteria > Bacilli > Fructilactobacillus)
The steps and any description are KEGG's general ones. This genome's genes are matched to them by orthology.
Class: Pathway map

[Reactions]
* Acetaldehyde => Acetyl-CoA. Acetaldehyde + CoA + NAD+ <=> Acetyl-CoA + NADH + H+ (R00228, EC 1.2.1.10). Catalysed by acetaldehyde dehydrogenase / alcohol dehydrogenase: AYR59_03405.
* 1-Hydroxymethylnaphthalene => 1-Naphthaldehyde. 1-Hydroxymethylnaphthalene + NAD+ <=> 1-Naphthaldehyde + NADH + H+ (R06917, EC 1.1.1.1). Catalysed by acetaldehyde dehydrogenase / alcohol dehydrogenase: AYR59_03405; alcohol dehydrogenase, propanol-preferring: AYR59_03400.
* (2-Naphthyl)methanol => 2-Naphthaldehyde. (2-Naphthyl)methanol + NAD+ <=> 2-Naphthaldehyde + NADH + H+ (R06927, EC 1.1.1.1). Catalysed by acetaldehyde dehydrogenase / alcohol dehydrogenase: AYR59_03405; alcohol dehydrogenase, propanol-preferring: AYR59_03400.
